ecoli_k12 (kshitijtandon/fisabio-gapseq-workshop): lipoate biosynthesis and incorporation II
Organism: an organism or community that the file does not name
3 reactions and 1 gene.

1. ATP:lipoate adenylyltransferase, EC 6.3.1.20, 2.7.7.63
   ATP + Lipoate => PPi + Lipoyl-AMP  (cytosol)
   Genes: NP_418803.1
   KEGG R07770; MetaNetX MNXR101081

2. rxn07585, EC 6.3.1.20, 2.7.7.63
   Apoprotein + Lipoyl-AMP => 2 H+ + AMP + Protein N6-(lipoyl)lysine  (cytosol)
   Genes: NP_418803.1
   KEGG R07771; MetaNetX MNXR111358

3. ATP:lipoate adenylyltransferase, EC 6.3.1.20, 2.7.7.63
   ATP + (R)-Lipoic acid => PPi + Lipoyl-AMP  (cytosol)
   Genes: NP_418803.1